Pantothenate and CoA biosynthesis in Yarrowia lipolytica
Subsystem of v4.1.2 (Halion1/dFBA-Y.lipo), a genome-scale metabolic model of Yarrowia lipolytica. It holds 25 reactions and 17 genes.

1. 2-aceto-2-hydroxybutanoate synthase, EC 2.2.1.6
   2-oxobutanoate + H+ + pyruvate -> (S)-2-acetyl-2-hydroxybutanoate + CO2  (mitochondrion)
   Genes: YALI0C00253g or (YALI0C09636g and YALI0C00253g)
   Evidence: PMID 8972574
   Note: Reaction included due to orthology and bidirectional BLAST with S. cerevisiae gene, added by getModelFromHomology, manual curated grRules

2. ketol-acid reductoisomerase (2-aceto-2-hydroxybutanoate), EC 1.1.1.86
   (S)-2-acetyl-2-hydroxybutanoate + H+ + NADPH -> (2R,3R)-2,3-dihydroxy-3-methylpentanoate + NADP(+)  (mitochondrion)
   Genes: YALI0D03135g
   Evidence: PMID 3027658
   Note: Reaction included due to orthology and bidirectional BLAST with S. cerevisiae gene, added by getModelFromHomology

3. dihydroxy-acid dehydratase (2,3-dihydroxy-3-methylpentanoate), EC 4.2.1.9
   (2R,3R)-2,3-dihydroxy-3-methylpentanoate -> (S)-3-methyl-2-oxopentanoate + H2O  (mitochondrion)
   Genes: YALI0C23408g
   Evidence: PMID 14576278
   Note: Reaction included due to orthology and bidirectional BLAST with S. cerevisiae gene, added by getModelFromHomology

4. isoleucine transaminase, EC 2.6.1.42
   2-oxoglutarate + L-isoleucine <-> (S)-3-methyl-2-oxopentanoate + L-glutamate  (mitochondrion)
   Genes: YALI0D01265g
   Evidence: PMID 8798704
   Note: Reaction included due to orthology and bidirectional BLAST with S. cerevisiae gene, added by getModelFromHomology

5. leucine transaminase, EC 2.6.1.42
   2-oxoglutarate + L-leucine <-> 4-methyl-2-oxopentanoate + L-glutamate  (mitochondrion)
   Genes: YALI0D01265g
   Evidence: PMID 8798704
   Note: Reaction included due to orthology and bidirectional BLAST with S. cerevisiae gene, added by getModelFromHomology

6. valine transaminase, mitochondiral, EC 2.6.1.42
   2-oxoglutarate + L-valine <-> 3-methyl-2-oxobutanoate + L-glutamate  (mitochondrion)
   Genes: YALI0D01265g
   Evidence: PMID 9748245
   Note: Reaction included due to orthology and bidirectional BLAST with S. cerevisiae gene, added by getModelFromHomology

7. 3-methyl-2-oxobutanoate hydroxymethyltransferase, EC 2.1.2.11
   3-methyl-2-oxobutanoate + 5,10-methylenetetrahydrofolate + H2O -> 2-dehydropantoate + THF  (mitochondrion)
   Genes: YALI0B18898g
   Note: Reaction included due to orthology and bidirectional BLAST with S. cerevisiae gene, added by getModelFromHomology

8. 2-dehydropantoate 2-reductase, EC 1.1.1.169
   H+ + NADPH + 2-dehydropantoate -> (R)-pantoate + NADP(+)  (cytoplasm)
   Genes: YALI0F20900g
   Note: Reaction curated in iYali4.0

9. pantothenate synthase, EC 6.3.2.1
   (R)-pantoate + ATP + beta-alanine -> (R)-pantothenate + AMP + diphosphate + H+  (cytoplasm)
   Genes: YALI0B06006g
   Note: Reaction included due to orthology and bidirectional BLAST with S. cerevisiae gene, added by getModelFromHomology

10. pantothenate kinase, EC 2.7.1.33
   (R)-pantothenate + ATP -> (R)-4'-phosphopantothenic acid + ADP + H+  (cytoplasm)
   Genes: YALI0D25476g
   Note: Reaction included due to orthology and bidirectional BLAST with S. cerevisiae gene, added by getModelFromHomology

11. phosphopantothenate-cysteine ligase, EC 6.3.2.5
   (R)-4'-phosphopantothenic acid + CTP + L-cysteine -> CMP + diphosphate + H+ + N-[(R)-4-phosphonopantothenoyl]-L-cysteine  (cytoplasm)
   Genes: YALI0C06996g
   Note: Reaction included due to bidirectional BLAST with S. cerevisiae gene, added by getModelFromHomology

12. phosphopantothenoylcysteine decarboxylase, EC 4.1.1.36
   H+ + N-[(R)-4-phosphonopantothenoyl]-L-cysteine -> CO2 + pantetheine 4'-phosphate  (cytoplasm)
   Genes: (YALI0E06413g and YALI0C06281g) or YALI0E06413g
   Note: Reaction included due to orthology and bidirectional BLAST with S. cerevisiae gene, added by getModelFromHomology, manual curated grRules

13. pantetheine-phosphate adenylyltransferase, EC 2.7.7.3
   ATP + H+ + pantetheine 4'-phosphate -> 3'-dephospho-CoA + diphosphate  (cytoplasm)
   Genes: YALI0D19426g
   Evidence: PMID 19266201
   Note: Reaction included due to orthology with S. cerevisiae gene, added by getModelFromHomology

14. 2-oxo-4-methyl-3-carboxypentanoate decarboxylation, EC 2.6.1.42
   (2S)-2-isopropyl-3-oxosuccinate + H+ -> 4-methyl-2-oxopentanoate + CO2  (cytoplasm)
   Genes: YALI0F19910g
   Note: Reaction included due to orthology and bidirectional BLAST with S. cerevisiae gene, added by getModelFromHomology

15. leucine transaminase, EC 2.6.1.42
   2-oxoglutarate + L-leucine <-> 4-methyl-2-oxopentanoate + L-glutamate  (cytoplasm)
   Genes: YALI0F19910g
   Evidence: PMID 9748245
   Note: Reaction included due to orthology and bidirectional BLAST with S. cerevisiae gene, added by getModelFromHomology

16. isoleucine transaminase, EC 2.6.1.42
   2-oxoglutarate + L-isoleucine <-> (S)-3-methyl-2-oxopentanoate + L-glutamate  (cytoplasm)
   Genes: YALI0F19910g
   Evidence: PMID 8798704
   Note: Reaction included due to orthology and bidirectional BLAST with S. cerevisiae gene, added by getModelFromHomology

17. valine transaminase, EC 2.6.1.42
   2-oxoglutarate + L-valine <-> 3-methyl-2-oxobutanoate + L-glutamate  (cytoplasm)
   Genes: YALI0F19910g
   Evidence: PMID 9748245
   Note: Reaction included due to orthology and bidirectional BLAST with S. cerevisiae gene, added by getModelFromHomology

18. 2-oxo-4-methyl-3-carboxypentanoate decarboxylation, EC 2.6.1.42
   (2S)-2-isopropyl-3-oxosuccinate + H+ -> 4-methyl-2-oxopentanoate + CO2  (mitochondrion)
   Genes: YALI0D01265g
   Note: Reaction included due to orthology and bidirectional BLAST with S. cerevisiae gene, added by getModelFromHomology

19. acetolactate synthase, EC 2.2.1.6
   H+ + 2 pyruvate -> 2-acetyllactic acid + CO2  (mitochondrion)
   Genes: YALI0C00253g or (YALI0C09636g and YALI0C00253g)
   Evidence: PMID 8972574
   Note: Reaction included due to orthology and bidirectional BLAST with S. cerevisiae gene, added by getModelFromHomology, manual curated grRules

20. acetohydroxy acid isomeroreductase, EC 1.1.1.86
   2-acetyllactic acid + H+ + NADPH -> (R)-2,3-dihydroxy-3-methylbutanoate + NADP(+)  (mitochondrion)
   Genes: YALI0D03135g
   Evidence: PMID 8972574
   Note: Reaction included due to orthology and bidirectional BLAST with S. cerevisiae gene, added by getModelFromHomology

21. dihydroxy-acid dehydratase (2,3-dihydroxy-3-methylbutanoate), EC 4.2.1.9
   (R)-2,3-dihydroxy-3-methylbutanoate -> 3-methyl-2-oxobutanoate + H2O  (mitochondrion)
   Genes: YALI0C23408g
   Evidence: PMID 14576278
   Note: Reaction included due to orthology and bidirectional BLAST with S. cerevisiae gene, added by getModelFromHomology

22. dephospho-CoA kinase, EC 2.7.1.24
   3'-dephospho-CoA + ATP -> ADP + CoA + H+  (mitochondrion)
   Genes: YALI0F09625g
   Note: Reaction included due to orthology and bidirectional BLAST with S. cerevisiae gene, added by getModelFromHomology

23. L-aminoadipate-semialdehyde dehydrogenase (NADPH), EC 1.2.1.31, 1.2.1.95, 2.7.8.7
   ATP + H+ + L-2-aminoadipate + NADPH -> AMP + diphosphate + L-allysine + NADP(+)  (cytoplasm)
   Genes: YALI0E06457g and YALI0E09306g
   Evidence: PMID 3928261
   Note: Reaction included due to orthology with S. cerevisiae gene, added by getModelFromHomology

24. ATP:pantothenate 4'-phosphotransferase, EC 2.7.1.33
   ATP + pantetheine -> ADP + H+ + pantetheine 4'-phosphate  (cytoplasm)
   Genes: YALI0D25476g
   Note: Reaction curated by previous model reconstruction (iNL895, iYL619_PCP, etc.)

25. ATP:pantothenate 4'-phosphotransferase, EC 2.7.1.33
   ATP + N-pantothenoylcysteine -> ADP + H+ + N-[(R)-4-phosphonopantothenoyl]-L-cysteine  (cytoplasm)
   Genes: YALI0D25476g
   Note: Reaction curated by previous model reconstruction (iNL895, iYL619_PCP, etc.)

Genes: YALI0C00253g, YALI0C09636g, YALI0F20900g, YALI0F19910g, YALI0D01265g, YALI0B18898g, YALI0D03135g, YALI0F09625g, YALI0C23408g, YALI0E06457g, YALI0E09306g, YALI0D19426g, YALI0D25476g, YALI0B06006g, YALI0C06996g, YALI0E06413g, YALI0C06281g